Threonine and Lysine Metabolism in an organism or community that the file does not name
Subsystem of B_vulgatus_HM_720 (behzadk/ParaGEM), a genome-scale metabolic model of an organism or community that the file does not name. It holds 13 reactions and 12 genes.
The model file names no subsystems; reactions are grouped by the subsystem or pathway that their identifiers have in BiGG, VMH, KEGG or MetaCyc, so a group may be only a fragment of its pathway.

- L-Aspartate + ATP <=> 4-Phospho-L-aspartate + ADP in the cytosol. Aspartate kinase (EC 2.7.2.4), encoded by EIY77127_1 or EIY82170_1.
- L-Aspartate 4-semialdehyde + NADP+ + Phosphate <=> 4-Phospho-L-aspartate + H+ + NADPH in the cytosol. Aspartate-semialdehyde dehydrogenase (EC 1.2.1.11), encoded by EIY72644_1.
- L-Allo-threonine + NADP+ <=> L-2-Amino-3-oxobutanoate + H+ + NADPH in the cytosol. L-allo-threonine dehydrogenase (EC 1.1.1.381), encoded by EIY82694_1.
- L-Homoserine + NADP+ <=> L-Aspartate 4-semialdehyde + H+ + NADPH in the cytosol. Homoserine dehydrogenase (NADPH) (EC 1.1.1.3), encoded by EIY82170_1.
- L-Aspartate 4-semialdehyde + Pyruvate => 2,3-Dihydrodipicolinate + H+ + 2 H2O in the cytosol. Dihydrodipicolinate synthase, encoded by EIY74782_1.
- 2,3-Dihydrodipicolinate + H+ + NADPH => NADP+ + 2,3,4,5-Tetrahydrodipicolinate in the cytosol. Dihydrodipicolinate reductase (NADPH) (EC 1.3.1.26), encoded by EIY79555_1.
- H2O + Succinyl-CoA + 2,3,4,5-Tetrahydrodipicolinate => CoA + N-Succinyl-2-L-amino-6-oxoheptanedioate in the cytosol. Tetrahydrodipicolinate succinylase (EC 2.3.1.117), encoded by EIY80769_1.
- 2-Oxoglutarate + N-Succinyl-LL-2,6-diaminoheptanedioate <=> L-Glutamate + N-Succinyl-2-L-amino-6-oxoheptanedioate in the cytosol. Succinyldiaminopimelate transaminase (EC 2.6.1.17), encoded by EIY82154_1.
- ATP + L-Homoserine => ADP + H+ + O-Phospho-L-homoserine in the cytosol. Homoserine kinase (EC 2.7.1.39), no gene assigned.
- H2O + O-Phospho-L-homoserine => Phosphate + L-Threonine in the cytosol. Threonine synthase (EC 4.2.3.1), encoded by EIY82168_1.
- H2O + N-Succinyl-LL-2,6-diaminoheptanedioate => LL-2,6-Diaminoheptanedioate + Succinate in the cytosol. Succinyl-diaminopimelate desuccinylase (EC 3.5.1.18), no gene assigned.
- LL-2,6-Diaminoheptanedioate <=> Meso-2,6-Diaminoheptanedioate in the cytosol. Diaminopimelate epimerase (EC 5.1.1.7), encoded by EIY76975_1.
- Meso-2,6-Diaminoheptanedioate + H+ => CO2 + L-Lysine in the cytosol. Diaminopimelate decarboxylase (EC 4.1.1.20), encoded by EIY77126_1 or EIY83703_1.